Roseburia_intestinalis_L1-82_fna_assembly_RAST_fbamodel_SEED_model (hzauzqy/Exogenous-Nutrients): Valine, leucine and isoleucine biosynthesis
Organism: Roseburia intestinalis
10 reactions and 12 genes.
The model file names no subsystems; reactions are grouped by the subsystem or pathway that their identifiers have in BiGG, VMH, KEGG or MetaCyc, so a group may be only a fragment of its pathway.

- Acetyl-CoA + H2O + 3-Methyl-2-oxobutanoate => H+ + CoA + 2-Isopropylmalate in the cytosol_0. acetyl CoA 3 methyl 2 oxobutanoate C acetyltransferase thioester hydrolysing carboxymethyl forming (EC 2.3.3.13, 4.1.3.12), encoded by COBRAProtein277 [Roseburia_intestinalis_L1-82.fna_assembly.RAST.CDS.3359] or COBRAProtein278 [Roseburia_intestinalis_L1-82.fna_assembly.RAST.CDS.380].
- 2-Isopropylmalate <=> H2O + 2-Isopropylmaleate in the cytosol_0. 2-Isopropylmalate hydro-lyase (EC 4.2.1.33), encoded by COBRAProtein541 [Roseburia_intestinalis_L1-82.fna_assembly.RAST.CDS.1912] or (COBRAProtein540 [Roseburia_intestinalis_L1-82.fna_assembly.RAST.CDS.1911] and COBRAProtein541 [Roseburia_intestinalis_L1-82.fna_assembly.RAST.CDS.1912]) or COBRAProtein540 [Roseburia_intestinalis_L1-82.fna_assembly.RAST.CDS.1911].
- 3-Isopropylmalate <=> H2O + 2-Isopropylmaleate in the cytosol_0. 3-Isopropylmalate hydro-lyase (EC 4.2.1.33), encoded by COBRAProtein541 [Roseburia_intestinalis_L1-82.fna_assembly.RAST.CDS.1912] or (COBRAProtein540 [Roseburia_intestinalis_L1-82.fna_assembly.RAST.CDS.1911] and COBRAProtein541 [Roseburia_intestinalis_L1-82.fna_assembly.RAST.CDS.1912]) or COBRAProtein540 [Roseburia_intestinalis_L1-82.fna_assembly.RAST.CDS.1911].
- NADP + 2,3-Dihydroxy-3-methylvalerate <=> H+ + NADPH + (R)-3-Hydroxy-3-methyl-2-oxopentanoate in the cytosol_0. 2 3 Dihydroxy 3 methylpentanoate NADP plus oxidoreductase isomerizing (EC 1.1.1.86), encoded by COBRAProtein367 [Roseburia_intestinalis_L1-82.fna_assembly.RAST.CDS.1905].
- NAD + 3-Isopropylmalate <=> H+ + NADH + 2-isopropyl-3-oxosuccinate in the cytosol_0. 3-Isopropylmalate:NAD+ oxidoreductase (EC 1.1.1.85), encoded by COBRAProtein542 [Roseburia_intestinalis_L1-82.fna_assembly.RAST.CDS.3064].
- H+ + 2-isopropyl-3-oxosuccinate => CO2 + 4MOP in the cytosol_0. 2-Oxo-4-methyl-3-carboxypentanoate decarboxylation, encoded by unknown gene.
- 2,3-Dihydroxy-3-methylvalerate => H2O + 3MOP in the cytosol_0. 2 3 Dihydroxy 3 methylpentanoate hydro lyase (EC 4.2.1.9), encoded by COBRAProtein229 [Roseburia_intestinalis_L1-82.fna_assembly.RAST.CDS.3063] or COBRAProtein230 [Roseburia_intestinalis_L1-82.fna_assembly.RAST.CDS.3913].
- CO2 + NADH + 2-Oxobutyrate <=> NAD + D-erythro-3-Methylmalate in the cytosol_0. 2R 3S 3 methylmalate NAD plus oxidoreductase (EC 1.1.1.85), encoded by COBRAProtein542 [Roseburia_intestinalis_L1-82.fna_assembly.RAST.CDS.3064].
- NADP + 2,3-Dihydroxy-isovalerate <=> H+ + NADPH + 2-Oxo-3-hydroxyisovalerate in the cytosol_0. 2 3 Dihydroxy 3 methylbutanoate NADP plus oxidoreductase isomerizing (EC 1.1.1.86), encoded by COBRAProtein367 [Roseburia_intestinalis_L1-82.fna_assembly.RAST.CDS.1905].
- H+ + Pyruvate + 2-Oxobutyrate => CO2 + 2-Aceto-2-hydroxybutanoate in the cytosol_0. pyruvate 2 oxobutanoate acetaldehydetransferase decarboxylating (EC 2.2.1.6), encoded by COBRAProtein95 [Roseburia_intestinalis_L1-82.fna_assembly.RAST.CDS.3062] or COBRAProtein96 [Roseburia_intestinalis_L1-82.fna_assembly.RAST.CDS.993] or COBRAProtein94 [Roseburia_intestinalis_L1-82.fna_assembly.RAST.CDS.1904] or COBRAProtein97 [Roseburia_intestinalis_L1-82.fna_assembly.RAST.CDS.994].

Genes: COBRAProtein277, COBRAProtein278, COBRAProtein367, COBRAProtein541, COBRAProtein540, COBRAProtein542, COBRAProtein229, COBRAProtein230, COBRAProtein95, COBRAProtein96, COBRAProtein94, COBRAProtein97